# Cardiolipin Biosynthesis CL(16:0/16:0/22:5(4Z,7Z,10Z,13Z,16Z)/22:5(7Z,10Z,13Z,16Z,19Z)) (SMP0068482, PW069495)

Organism: Mus musculus
Category: Metabolic

## Reactions and transport
1. NADH + Dihydroxyacetone phosphate + Hydrogen Ion => NAD + Glycerol 3-phosphate; enzyme: Glycerol-3-phosphate dehydrogenase [NAD(+)], cytoplasmic (Gpd1)
2. Palmityl-CoA + Glycerol 3-phosphate => Coenzyme A + LPA(16:0/0:0); enzyme: Glycerol-3-phosphate acyltransferase 1, mitochondrial (Gpam)
3. Palmityl-CoA + LPA(16:0/0:0) => Coenzyme A + PA(16:0/16:0); enzyme: 1-acyl-sn-glycerol-3-phosphate acyltransferase epsilon (Agpat5)
4. Transport: PA(16:0/16:0) [Mitochondrial Outer Membrane] => PA(16:0/16:0) [Mitochondrial Inner Membrane]
5. Cytidine triphosphate + PA(16:0/16:0) => Pyrophosphate + CDP-DG(16:0/16:0); enzyme: Phosphatidate cytidylyltransferase 2 (Cds2); EC 2.7.7.41
6. Glycerol 3-phosphate + CDP-DG(16:0/16:0) => Cytidine monophosphate + PGP(16:0/16:0); enzyme: CDP-diacylglycerol--glycerol-3-phosphate 3-phosphatidyltransferase, mitochondrial (Pgs1); EC 2.7.8.5
7. Water + PGP(16:0/16:0) => PG(16:0/16:0) + Phosphate; enzyme: Phosphatidylglycerophosphatase and protein-tyrosine phosphatase 1 (Ptpmt1)
8. PG(16:0/16:0) + CDP-DG(22:5(4Z,7Z,10Z,13Z,16Z)/22:5(7Z,10Z,13Z,16Z,19Z)) => Cytidine monophosphate + CL(16:0/16:0/22:5(4Z,7Z,10Z,13Z,16Z)/22:5(7Z,10Z,13Z,16Z,19Z)); enzyme: Cardiolipin synthase (CMP-forming) (Crls1)

## Linked pathways
Glycolysis via Dihydroxyacetone phosphate

## Proteins
Glycerol-3-phosphate acyltransferase 1, mitochondrial (Gpam, Q61586); Phosphatidylglycerophosphatase and protein-tyrosine phosphatase 1 (Ptpmt1, Q66GT5); CDP-diacylglycerol--glycerol-3-phosphate 3-phosphatidyltransferase, mitochondrial (Pgs1, Q8BHF7); Phosphatidate cytidylyltransferase 2 (Cds2, Q99L43); 1-acyl-sn-glycerol-3-phosphate acyltransferase epsilon (Agpat5, Q9D1E8); Cardiolipin synthase (CMP-forming) (Crls1, Q80ZM8); Glycerol-3-phosphate dehydrogenase [NAD(+)], cytoplasmic (Gpd1, P13707)

## Metabolites
CDP-DG(16:0/16:0); CDP-DG(22:5(4Z,7Z,10Z,13Z,16Z)/22:5(7Z,10Z,13Z,16Z,19Z)); CL(16:0/16:0/22:5(4Z,7Z,10Z,13Z,16Z)/22:5(7Z,10Z,13Z,16Z,19Z)); Coenzyme A; Cytidine monophosphate; Cytidine triphosphate; Dihydroxyacetone phosphate; Glycerol 3-phosphate; Hydrogen Ion; LPA(16:0/0:0); NAD; NADH; PA(16:0/16:0); PG(16:0/16:0); PGP(16:0/16:0); Palmityl-CoA; Phosphate; Pyrophosphate; Water

## Summary
Cardiolipin (CL) is an important component of the inner mitochondrial membrane where it constitutes about 20% of the total lipid composition. It is essential for the optimal function of numerous enzymes that are involved in mitochondrial energy metabolism (Wikipedia). Cardiolipin biosynthesis occurs mainly in the mitochondria, but there also exists an alternative synthesis route for CDP-diacylglycerol that takes place in the endoplasmic reticulum. This second route may supplement this pathway. All membrane-localized enzymes are coloured dark green in the image. First, dihydroxyacetone phosphate (or glycerone phosphate) from glycolysis is used by the cytosolic enzyme glycerol-3-phosphate dehydrogenase [NAD(+)] to synthesize sn-glycerol 3-phosphate. Second, the mitochondrial outer membrane enzyme glycerol-3-phosphate acyltransferase esterifies an acyl-group to the sn-1 position of sn-glycerol 3-phosphate to form 1-acyl-sn-glycerol 3-phosphate (lysophosphatidic acid or LPA). Third, the enzyme 1-acyl-sn-glycerol-3-phosphate acyltransferase converts LPA into phosphatidic acid (PA or 1,2-diacyl-sn-glycerol 3-phosphate) by esterifying an acyl-group to the sn-2 position of the glycerol backbone. PA is then transferred to the inner mitochondrial membrane to continue cardiolipin synthesis. Fourth, magnesium-dependent phosphatidate cytidylyltransferase catalyzes the conversion of PA into CDP-diacylglycerol. Fifth, CDP-diacylglycerol--glycerol-3-phosphate 3-phosphatidyltransferase synthesizes phosphatidylglycerophosphate (PGP). Sixth, phosphatidylglycerophosphatase and protein-tyrosine phosphatase dephosphorylates PGP to form phosphatidylglycerol (PG). Last, cardiolipin synthase catalyzes the synthesis of cardiolipin by transferring a phosphatidyl group from a second CDP-diacylglycerol to PG. It requires a divalent metal cation cofactor.